Cardiolipin Biosynthesis CL(i-14:0/a-13:0/a-25:0/i-13:0) (SMP0060927, PW061877)

Organism: Homo sapiens
Category: Disease

Description:
Cardiolipin (CL) is an important component of the inner mitochondrial membrane where it constitutes about 20% of the total lipid composition. It is essential for the optimal function of numerous enzymes that are involved in mitochondrial energy metabolism. (Wikipedia) Cardiolipin biosynthesis occurs mainly in the mitochondria, but there also exists an alternative synthesis route for CDP-diacylglycerol that takes place in the endoplasmic reticulum. This second route may supplement this pathway. All membrane-localized enzymes are coloured dark green in the image. First, dihydroxyacetone phosphate (or glycerone phosphate) from glycolysis is used by the cytosolic enzyme glycerol-3-phosphate dehydrogenase [NAD(+)] to synthesize sn-glycerol 3-phosphate. Second, the mitochondrial outer membrane enzyme glycerol-3-phosphate acyltransferase esterifies an acyl-group to the sn-1 position of sn-glycerol 3-phosphate to form 1-acyl-sn-glycerol 3-phosphate (lysophosphatidic acid or LPA). Third, the enzyme 1-acyl-sn-glycerol-3-phosphate acyltransferase converts LPA into phosphatidic acid (PA or 1,2-diacyl-sn-glycerol 3-phosphate) by esterifying an acyl-group to the sn-2 position of the glycerol backbone. PA is then transferred to the inner mitochondrial membrane to continue cardiolipin synthesis. Fourth, magnesium-dependent phosphatidate cytidylyltransferase catalyzes the conversion of PA into CDP-diacylglycerol. Fifth, CDP-diacylglycerol--glycerol-3-phosphate 3-phosphatidyltransferase synthesizes phosphatidylglycerophosphate (PGP). Sixth, phosphatidylglycerophosphatase and protein-tyrosine phosphatase dephosphorylates PGP to form phosphatidylglycerol (PG). Last, cardiolipin synthase catalyzes the synthesis of cardiolipin by transferring a phosphatidyl group from a second CDP-diacylglycerol to PG. It requires a divalent metal cation cofactor. Newly synthesized cardiolipins undergo remodeling, a process carried out by the enzyme tafazzin. A mutated tafazzin gene disrupts this post-synthetic remodeling and causes Barth syndrome (BTHS), an X-linked human disease (PMID: 16973164). BTHS patients seem to lack acyl specificity and consequently, many potential cardiolipin species can exist (PMID: 16226238).

Reactions:
1. NADH + Dihydroxyacetone phosphate + Hydrogen Ion => NAD + Glycerol 3-phosphate; catalyst: Glycerol-3-phosphate dehydrogenase [NAD(+)], cytoplasmic (GPD1)
2. Isotetradecanoyl-CoA + Glycerol 3-phosphate => Coenzyme A + LPA(i-14:0/0:0); catalyst: Glycerol-3-phosphate acyltransferase 1, mitochondrial (GPAM)
3. LPA(i-14:0/0:0) + Anteisotridecanoyl-CoA => Coenzyme A + PA(i-14:0/a-13:0); catalyst: 1-acyl-sn-glycerol-3-phosphate acyltransferase epsilon (AGPAT5)
4. Cytidine triphosphate + PA(i-14:0/a-13:0) => CDP-DG(i-14:0/a-13:0) + Pyrophosphate; catalyst: Phosphatidate cytidylyltransferase 2 (CDS2); EC 2.7.7.41
5. CDP-DG(i-14:0/a-13:0) + Glycerol 3-phosphate => Cytidine monophosphate + PGP(i-14:0/a-13:0); catalyst: CDP-diacylglycerol--glycerol-3-phosphate 3-phosphatidyltransferase, mitochondrial (PGS1); EC 2.7.8.5
6. Water + PGP(i-14:0/a-13:0) => PG(i-14:0/a-13:0) + Phosphate; catalyst: Phosphatidylglycerophosphatase and protein-tyrosine phosphatase 1 (PTPMT1)
7. CDP-DG(a-25:0/i-13:0) + PG(i-14:0/a-13:0) => Cytidine monophosphate + CL(i-14:0/a-13:0/a-25:0/i-13:0); catalyst: Cardiolipin synthase (CRLS1)

Linked pathways:
Glycolysis via Dihydroxyacetone phosphate

Proteins:
Phosphatidate cytidylyltransferase 2 (CDS2, O95674); Cardiolipin synthase (CRLS1, Q9UJA2); CDP-diacylglycerol--glycerol-3-phosphate 3-phosphatidyltransferase, mitochondrial (PGS1, Q32NB8); Glycerol-3-phosphate acyltransferase 1, mitochondrial (GPAM, Q9HCL2); Glycerol-3-phosphate dehydrogenase [NAD(+)], cytoplasmic (GPD1, P21695); Phosphatidylglycerophosphatase and protein-tyrosine phosphatase 1 (PTPMT1, Q8WUK0); 1-acyl-sn-glycerol-3-phosphate acyltransferase epsilon (AGPAT5, Q9NUQ2)

Metabolites:
Anteisotridecanoyl-CoA; CDP-DG(a-25:0/i-13:0); CDP-DG(i-14:0/a-13:0); CL(i-14:0/a-13:0/a-25:0/i-13:0); Coenzyme A; Cytidine monophosphate; Cytidine triphosphate; Dihydroxyacetone phosphate; Glycerol 3-phosphate; Hydrogen Ion; Isotetradecanoyl-CoA; LPA(i-14:0/0:0); NAD; NADH; PA(i-14:0/a-13:0); PG(i-14:0/a-13:0); PGP(i-14:0/a-13:0); Phosphate; Pyrophosphate; Water

References:
PMID 16678169, PMID 21173190, PMID 22409430, PMID 18238778, PMID 16460752, PMID 24549054, PMID 7772607, PMID 14702039, PMID 17974005